A KEGG organism pathway
Organism: Microbacterium lemovicicum (Prokaryotes > Bacteria > Actinomycetota > Microbacterium) (part 2 of 2)
Projected from a reference pathway through KEGG orthologs, so not all of it need apply to this organism.

[Further reactions]
* L-Glutamate <=> L-Glutamine. 2 L-Glutamate + NADP+ <=> L-Glutamine + 2-Oxoglutarate + NADPH + H+ (R00114, EC 1.4.1.13). Catalysed by glutamate synthase (NADPH) large chain: gltB; glutamate synthase (NADPH) small chain: gltD.
* 2-Oxoglutarate <=> Succinyl-CoA. 2-Oxoglutarate + CoA + NAD+ <=> Succinyl-CoA + CO2 + NADH + H+ (R08549, EC 1.2.1.105). Catalysed by dihydrolipoyl dehydrogenase: lpdC, pdhD_2, pdhD_3; multifunctional 2-oxoglutarate metabolism enzyme: kgd (CVS47_00809).
* 4-Aminobutanoate <=> Succinate semialdehyde. 4-Aminobutanoate + 2-Oxoglutarate <=> Succinate semialdehyde + L-Glutamate (R01648, EC 2.6.1.19). Catalysed by 4-aminobutyrate aminotransferase / (S)-3-amino-2-methylpropionate transaminase / 5-aminovalerate transaminase: gabT.
* L-Glutamate <=> L-Glutamyl-tRNA(Glu). tRNA(Glu) + L-Glutamate + ATP <=> L-Glutamyl-tRNA(Glu) + Diphosphate + AMP (R05578, EC 6.1.1.17). Catalysed by glutamyl-tRNA synthetase: gltX (CVS47_01708).
* L-Glutamyl-tRNA(Glu) <=> (S)-4-Amino-5-oxopentanoate. L-Glutamyl-tRNA(Glu) + NADPH + H+ <=> (S)-4-Amino-5-oxopentanoate + tRNA(Glu) + NADP+ (R04109, EC 1.2.1.70). Catalysed by glutamyl-tRNA reductase: hemA (CVS47_03071).
* (S)-4-Amino-5-oxopentanoate <=> 5-Aminolevulinate. 5-Aminolevulinate <=> (S)-4-Amino-5-oxopentanoate (R02272, EC 5.4.3.8). Catalysed by glutamate-1-semialdehyde 2,1-aminomutase: hemL (CVS47_03061).
* 5-Aminolevulinate <=> Porphobilinogen. 2 5-Aminolevulinate <=> Porphobilinogen + 2 H2O (R00036, EC 4.2.1.24). Catalysed by porphobilinogen synthase: hemB (CVS47_03062).
* Porphobilinogen <=> Hydroxymethylbilane. 4 Porphobilinogen + H2O <=> Hydroxymethylbilane + 4 Ammonia (R00084, EC 2.5.1.61). Catalysed by hydroxymethylbilane synthase: hemC (CVS47_03064).
* Hydroxymethylbilane <=> Uroporphyrinogen III. Hydroxymethylbilane <=> Uroporphyrinogen III + H2O (R03165, EC 4.2.1.75). Catalysed by uroporphyrinogen-III synthase: hemD (CVS47_03063).
* Isocitrate <=> Glyoxylate. Isocitrate <=> Succinate + Glyoxylate (R00479, EC 4.1.3.1). Catalysed by isocitrate/methylisocitrate lyase: CVS47_02510.
* 3-Phospho-D-glycerate <=> 3-Phosphonooxypyruvate. 3-Phospho-D-glycerate + NAD+ <=> 3-Phosphonooxypyruvate + NADH + H+ (R01513, EC 1.1.1.95). Catalysed by D-3-phosphoglycerate dehydrogenase / 2-oxoglutarate reductase: serA (CVS47_01717), hprA (CVS47_03275).
* D-Fructose 6-phosphate <=> D-Fructose 1,6-bisphosphate. Diphosphate + D-Fructose 6-phosphate <=> Orthophosphate + D-Fructose 1,6-bisphosphate (R00764, EC 2.7.1.90). Catalysed by ATP-dependent phosphofructokinase / diphosphate-dependent phosphofructokinase: pfp.
* D-Ribose 5-phosphate <=> 5-Phospho-alpha-D-ribose 1-diphosphate. ATP + D-Ribose 5-phosphate <=> AMP + 5-Phospho-alpha-D-ribose 1-diphosphate (R01049, EC 2.7.6.1). Catalysed by ribose-phosphate pyrophosphokinase: prs (CVS47_01982).
* L-Serine <=> O-Acetyl-L-serine. L-Serine + Acetyl-CoA <=> O-Acetyl-L-serine + CoA (R00586, EC 2.3.1.30). Catalysed by serine O-acetyltransferase: cysE (CVS47_00934).
* Hydrogen sulfide + O-Acetyl-L-serine <=> Acetate + L-Cysteine. O-Acetyl-L-serine + Hydrogen sulfide <=> L-Cysteine + Acetate (R00897, EC 2.5.1.47). Catalysed by cysteine synthase: cysK1 (CVS47_00935).
* L-Serine <=> 5,10-Methylenetetrahydromethanopterin. L-Serine + 5,6,7,8-Tetrahydromethanopterin <=> 5,10-Methylenetetrahydromethanopterin + Glycine + H2O (R09099, EC 2.1.2.1). Catalysed by glycine hydroxymethyltransferase: glyA1.
* 2-Phospho-D-glycerate <=> 3-Phospho-D-glycerate (R01518, EC 5.4.2.11). Catalysed by 2,3-bisphosphoglycerate-dependent phosphoglycerate mutase: gpmA_4 (CVS47_02246); 2,3-bisphosphoglycerate-dependent phosphoglycerate mutase: gpmA_1 (CVS47_01284), gpmA_2 (CVS47_01902).
* alpha-D-Glucose 6-phosphate <=> beta-D-Fructose 6-phosphate (R02740, EC 5.3.1.9). Catalysed by glucose-6-phosphate isomerase: pgi_1, pgi_2.
* 3-Fumarylpyruvate <=> Fumarate + Pyruvate. 3-Fumarylpyruvate + H2O <=> Fumarate + Pyruvate (R01085, EC 3.7.1.5). Catalysed by acylpyruvate hydrolase: CVS47_00318.
* Phenol <=> Catechol. Phenol + Oxygen + NADPH + H+ <=> Catechol + NADP+ + H2O (R00815, EC 1.14.13.7). Catalysed by phenol 2-monooxygenase (NADPH): mobA_1 (CVS47_00667).
* 3,4-Dihydroxybenzoate <=> 3-Carboxy-cis,cis-muconate. 3,4-Dihydroxybenzoate + Oxygen <=> 3-Carboxy-cis,cis-muconate (R01631, EC 1.13.11.3). Catalysed by protocatechuate 3,4-dioxygenase, alpha subunit: pcaG (CVS47_03089); protocatechuate 3,4-dioxygenase, beta subunit: pcaH (CVS47_03090).
* 4-Hydroxybenzoate <=> 3,4-Dihydroxybenzoate. 4-Hydroxybenzoate + Oxygen + NADPH + H+ <=> 3,4-Dihydroxybenzoate + NADP+ + H2O (R01298, EC 1.14.13.2). Catalysed by p-hydroxybenzoate 3-monooxygenase: praI (CVS47_02133).
* 2,3-Dihydroxytoluene <=> 2-Hydroxy-6-keto-2,4-heptadienoate. 2,3-Dihydroxytoluene + Oxygen <=> 2-Hydroxy-6-keto-2,4-heptadienoate (R04089, EC 1.13.11.2). Catalysed by catechol 2,3-dioxygenase: bphC_2; catechol 2,3-dioxygenase: catE.
* 3-Cresol <=> 2,3-Dihydroxytoluene. 3-Cresol + Oxygen + NADPH + H+ <=> 2,3-Dihydroxytoluene + NADP+ + H2O (R03566, EC 1.14.13.7). Catalysed by phenol 2-monooxygenase (NADPH): mobA_1.
* 3-Hydroxybenzaldehyde <=> 3-Hydroxybenzoate. 3-Hydroxybenzaldehyde + NAD+ + H2O <=> 3-Hydroxybenzoate + NADH + H+ (R07667, EC 1.2.1.28). Catalysed by benzaldehyde dehydrogenase (NAD): xylC.
* 4-Cresol <=> 4-Hydroxybenzaldehyde. 4-Cresol + 4 Oxidized azurin + H2O <=> 4-Hydroxybenzaldehyde + 4 Reduced azurin + 4 H+ (R02675, EC 1.17.9.1). Catalysed by 4-cresol dehydrogenase (hydroxylating) flavoprotein subunit: pchF (CVS47_02783).
* 4-Hydroxybenzaldehyde <=> 4-Hydroxybenzoate. 4-Hydroxybenzaldehyde + NAD+ + H2O <=> 4-Hydroxybenzoate + NADH + H+ (R01293, EC 1.2.1.28). Catalysed by benzaldehyde dehydrogenase (NAD): xylC.
* D-Gluconic acid <=> 6-Phospho-D-gluconate. ATP + D-Gluconic acid <=> ADP + 6-Phospho-D-gluconate (R01737, EC 2.7.1.12). Catalysed by gluconokinase: gntK_1 (CVS47_00093), gntK_2 (CVS47_02823).
* 2-Dehydro-3-deoxy-D-gluconate <=> (4S)-4,6-Dihydroxy-2,5-dioxohexanoate. 2-Dehydro-3-deoxy-D-gluconate + NAD+ <=> (4S)-4,6-Dihydroxy-2,5-dioxohexanoate + NADH + H+ (R01542, EC 1.1.1.127). Catalysed by 2-dehydro-3-deoxy-D-gluconate 5-dehydrogenase: kduD (CVS47_00578).
* L-Aspartate 4-semialdehyde <=> (2S,4S)-4-Hydroxy-2,3,4,5-tetrahydrodipicolinate. L-Aspartate 4-semialdehyde + Pyruvate <=> (2S,4S)-4-Hydroxy-2,3,4,5-tetrahydrodipicolinate + H2O (R10147, EC 4.3.3.7). Catalysed by 4-hydroxy-tetrahydrodipicolinate synthase: dapA_1 (CVS47_01062), dapA_2 (CVS47_02491).
* 2-Oxohept-3-enedioate <=> 2,4-Dihydroxyhept-2-enedioate. 2-Oxohept-3-enedioate + H2O <=> 2,4-Dihydroxyhept-2-enedioate (R04132, EC 4.2.1.-). Catalysed by 2-oxo-hept-3-ene-1,7-dioate hydratase: hpcG (CVS47_00661).
* 3-Oxopimeloyl-CoA <=> Glutaryl-CoA. 3-Oxopimeloyl-CoA + CoA <=> Glutaryl-CoA + Acetyl-CoA (R05586, EC 2.3.1.16). Catalysed by acetyl-CoA acyltransferase: fadA_1, fadA_2.
* Urate <=> 5-Hydroxyisourate. Urate + Oxygen + H2O <=> 5-Hydroxyisourate + Hydrogen peroxide (R02106, EC 1.7.3.3). Catalysed by urate oxidase: uox (CVS47_02416).
* 5-Hydroxyisourate <=> 5-Hydroxy-2-oxo-4-ureido-2,5-dihydro-1H-imidazole-5-carboxylate. 5-Hydroxyisourate + H2O <=> 5-Hydroxy-2-oxo-4-ureido-2,5-dihydro-1H-imidazole-5-carboxylate (R06601, EC 3.5.2.17). Catalysed by 5-hydroxyisourate hydrolase: hiuH (CVS47_02415).
* 5-Hydroxy-2-oxo-4-ureido-2,5-dihydro-1H-imidazole-5-carboxylate <=> (S)-Allantoin. 5-Hydroxy-2-oxo-4-ureido-2,5-dihydro-1H-imidazole-5-carboxylate <=> (S)-Allantoin + CO2 (R06604, EC 4.1.1.97). Catalysed by 2-oxo-4-hydroxy-4-carboxy-5-ureidoimidazoline decarboxylase: uao (CVS47_02414).
* (S)-Allantoin <=> Allantoate. (S)-Allantoin + H2O <=> Allantoate (R02425, EC 3.5.2.5). Catalysed by allantoinase: allB (CVS47_02413).
* Ammonia <=> L-Glutamine. ATP + L-Glutamate + Ammonia <=> ADP + Orthophosphate + L-Glutamine (R00253, EC 6.3.1.2). Catalysed by glutamine synthetase: ipuC (CVS47_00260), glnA_1 (CVS47_01458), glnA_2 (CVS47_01460), glnA_3 (CVS47_01479), glnA_4 (CVS47_01481).
* Allantoate <=> (S)-Ureidoglycine. Allantoate + H2O <=> (S)-Ureidoglycine + Ammonia + CO2 (R02423, EC 3.5.3.9). Catalysed by allantoate deiminase: amaB (CVS47_02409).
* 1,3,7-Trimethyluric acid <=> 3,6,8-Trimethylallantoin. 1,3,7-Trimethyluric acid + Oxygen + 2 H2O <=> 3,6,8-Trimethylallantoin + CO2 + Hydrogen peroxide (R07981, EC 1.7.3.3). Catalysed by urate oxidase: uox.
* Acrylic acid <=> Acrylamide. Acrylic acid + Ammonia <=> Acrylamide + H2O (R05551, EC 3.5.1.4). Catalysed by amidase: gatA_2 (CVS47_02391), gatA_3 (CVS47_02411), mdlY (CVS47_02794).
* O-Succinyl-L-homoserine + Hydrogen sulfide <=> L-Homocysteine + Succinate (R01288, EC 2.5.1.48). Catalysed by cystathionine gamma-synthase: metB (CVS47_02738).
* Hydrogen sulfide <=> Polysulfide. n Hydrogen sulfide + n Quinone <=> Polysulfide + n Hydroquinone (R10152, EC 1.8.5.4). Catalysed by sulfide:quinone oxidoreductase: fccB (CVS47_01908).
* 3-Oxoadipate <=> 3-Oxoadipyl-CoA. Succinyl-CoA + 3-Oxoadipate <=> Succinate + 3-Oxoadipyl-CoA (R02990, EC 2.8.3.6). Catalysed by 3-oxoadipate CoA-transferase, alpha subunit: pcaI (CVS47_03084); 3-oxoadipate CoA-transferase, beta subunit: pcaJ (CVS47_03083).
* Anthraniloyl-CoA <=> 2-Amino-5-oxocyclohex-1-enecarbonyl-CoA. Anthraniloyl-CoA + Oxygen + 2 NADH + 2 H+ <=> 2-Amino-5-oxocyclohex-1-enecarbonyl-CoA + H2O + 2 NAD+ (R03998, EC 1.14.13.40). Catalysed by anthraniloyl-CoA monooxygenase: sdgC (CVS47_00321).
* Anthraniloyl-CoA <=> 2-Amino-5-oxocyclohex-1-enecarbonyl-CoA. Anthraniloyl-CoA + Oxygen + 2 NADPH + 2 H+ <=> 2-Amino-5-oxocyclohex-1-enecarbonyl-CoA + H2O + 2 NADP+ (R03999, EC 1.14.13.40). Catalysed by anthraniloyl-CoA monooxygenase: sdgC.
* Thiosulfate <=> Sulfite. Thiosulfate + Cyanide ion <=> Sulfite + Thiocyanate (R01931, EC 2.8.1.1). Catalysed by thiosulfate/3-mercaptopyruvate sulfurtransferase: sseA (CVS47_01425), sseB (CVS47_02018).
* 2-Dehydro-3-deoxy-L-galactonate <=> (4S)-4,6-Dihydroxy-2,5-dioxohexanoate. 2-Dehydro-3-deoxy-L-galactonate + NAD+ <=> (4S)-4,6-Dihydroxy-2,5-dioxohexanoate + NADH + H+ (R11035, EC 1.1.1.389). Catalysed by 2-dehydro-3-deoxy-L-galactonate 5-dehydrogenase: tdh (CVS47_00579).
* Parapyruvate <=> Pyruvate. Parapyruvate <=> 2 Pyruvate (R00008, EC 4.1.3.17). Catalysed by 4-hydroxy-4-methyl-2-oxoglutarate aldolase: galC (CVS47_03112).
* D-Glucose 1-phosphate <=> UDP-glucose. UTP + D-Glucose 1-phosphate <=> Diphosphate + UDP-glucose (R00289, EC 2.7.7.9). Catalysed by UTP--glucose-1-phosphate uridylyltransferase: gtaB (CVS47_02074).
* UDP-glucose <=> UDP-glucuronate. UDP-glucose + H2O + 2 NAD+ <=> UDP-glucuronate + 2 NADH + 2 H+ (R00286, EC 1.1.1.22). Catalysed by UDPglucose 6-dehydrogenase: tuaD (CVS47_00491).
* 4-Carboxy-4-hydroxy-2-oxoadipate <=> Pyruvate + Oxaloacetate. 4-Carboxy-4-hydroxy-2-oxoadipate <=> Oxaloacetate + Pyruvate (R00350, EC 4.1.3.17). Catalysed by 4-hydroxy-4-methyl-2-oxoglutarate aldolase: galC.
* O-Phospho-L-serine <=> L-Serine. O-Phospho-L-serine + H2O <=> L-Serine + Orthophosphate (R00582, EC 3.1.3.3). Catalysed by phosphoserine phosphatase: serB (CVS47_01261).
* Ethanol <=> Acetaldehyde. Ethanol + NADP+ <=> Acetaldehyde + NADPH + H+ (R00746, EC 1.1.1.2). Catalysed by alcohol dehydrogenase (NADP+): adhc1 (CVS47_02858).
* Ethanol <=> Acetaldehyde. Ethanol + NAD+ <=> Acetaldehyde + NADH + H+ (R00754, EC 1.1.1.1). Catalysed by alcohol dehydrogenase, propanol-preferring: adhT (CVS47_02519).
* D-Fructose 1-phosphate <=> Glycerone phosphate. D-Fructose 1-phosphate <=> Glycerone phosphate + D-Glyceraldehyde (R02568, EC 4.1.2.13). Catalysed by fructose-bisphosphate aldolase, class II: fba, fbaA.
* alpha-D-Glucose <=> beta-D-Glucose (R01602, EC 5.1.3.3). Catalysed by aldose 1-epimerase: galM_1 (CVS47_00143), galM_2 (CVS47_02514), galM_3 (CVS47_02720).
* D-Glucono-1,5-lactone <=> D-Gluconic acid. D-Glucono-1,5-lactone + H2O <=> D-Gluconic acid (R01519, EC 3.1.1.17). Catalysed by gluconolactonase: gnl (CVS47_00149).
* beta-D-Glucose <=> beta-D-Glucose 6-phosphate. ATP + beta-D-Glucose <=> ADP + beta-D-Glucose 6-phosphate (R01600, EC 2.7.1.2). Catalysed by glucokinase: mak (CVS47_00646), glkA (CVS47_01156).
* beta-D-Glucose <=> beta-D-Glucose 6-phosphate. Polyphosphate + beta-D-Glucose <=> Polyphosphate + beta-D-Glucose 6-phosphate (R02187, EC 2.7.1.63). Catalysed by polyphosphate glucokinase: ppgK_1 (CVS47_01462), ppgK_2 (CVS47_01483).
* alpha-D-Glucose <=> alpha-D-Glucose 6-phosphate. ATP + alpha-D-Glucose <=> ADP + alpha-D-Glucose 6-phosphate (R01786, EC 2.7.1.2). Catalysed by glucokinase: mak, glkA.
* alpha-D-Glucose <=> alpha-D-Glucose 6-phosphate. Polyphosphate + alpha-D-Glucose <=> Polyphosphate + alpha-D-Glucose 6-phosphate (R02189, EC 2.7.1.63). Catalysed by polyphosphate glucokinase: ppgK_1, ppgK_2.
* D-Glucose 1-phosphate <=> alpha-D-Glucose 6-phosphate (R00959, EC 5.4.2.2). Catalysed by phosphoglucomutase: pgm (CVS47_02857).
* 2,4,6/3,5-Pentahydroxycyclohexanone <=> 3D-3,5/4-Trihydroxycyclohexane-1,2-dione. 2,4,6/3,5-Pentahydroxycyclohexanone <=> 3D-3,5/4-Trihydroxycyclohexane-1,2-dione + H2O (R02782, EC 4.2.1.44). Catalysed by inosose dehydratase: iolE_2 (CVS47_00304), iolE_3 (CVS47_02177).
* Benzoyl phosphate <=> Benzoate. Benzoyl phosphate + H2O <=> Benzoate + Orthophosphate (R01421, EC 3.6.1.7). Catalysed by acylphosphatase: acyP (CVS47_02439).
* Delta4-Dafachronic acid <=> (25S)-3-Oxocholest-4-en-26-oyl-CoA. ATP + Delta4-Dafachronic acid + CoA <=> AMP + Diphosphate + (25S)-3-Oxocholest-4-en-26-oyl-CoA (R10770, EC 6.2.1.42). Catalysed by 3-oxocholest-4-en-26-oate---CoA ligase: CVS47_02988.
* (25R)-3-Oxocholest-4-en-26-oate <=> (25R)-3-Oxocholest-4-en-26-oyl-CoA. (25R)-3-Oxocholest-4-en-26-oate + ATP + CoA <=> (25R)-3-Oxocholest-4-en-26-oyl-CoA + AMP + Diphosphate (R13461, EC 6.2.1.42). Catalysed by 3-oxocholest-4-en-26-oate---CoA ligase: CVS47_02988.
* D-Glucuronate <=> D-Fructuronate (R01482, EC 5.3.1.12). Catalysed by glucuronate isomerase: uxaC.
* Pyridoxamine <=> Pyridoxal. Pyridoxamine + H2O + Oxygen <=> Pyridoxal + Ammonia + Hydrogen peroxide (R01710, EC 1.4.3.5). Catalysed by pyridoxamine 5'-phosphate oxidase: pdxH_1 (CVS47_00029), pdxH_2 (CVS47_03329).
* Pyridoxine <=> Pyridoxal. Pyridoxine + Oxygen <=> Pyridoxal + Hydrogen peroxide (R01711, EC 1.4.3.5). Catalysed by pyridoxamine 5'-phosphate oxidase: pdxH_1, pdxH_2.
* L-Homoserine <=> O-Phospho-L-homoserine. ATP + L-Homoserine <=> ADP + O-Phospho-L-homoserine (R01771, EC 2.7.1.39). Catalysed by homoserine kinase: thrB (CVS47_00931).
* O-Phospho-L-homoserine <=> L-Threonine. O-Phospho-L-homoserine + H2O <=> L-Threonine + Orthophosphate (R01466, EC 4.2.3.1). Catalysed by threonine synthase: thrC (CVS47_00930).
* L-Threonine <=> Glycine. L-Threonine <=> Glycine + Acetaldehyde (R00751, EC 4.1.2.48). Catalysed by threonine aldolase: ltaE (CVS47_00399).
* L-Homoserine <=> L-Aspartate 4-semialdehyde. L-Homoserine + NAD+ <=> L-Aspartate 4-semialdehyde + NADH + H+ (R01773, EC 1.1.1.3). Catalysed by homoserine dehydrogenase: hom (CVS47_00929).
* L-Homoserine <=> L-Aspartate 4-semialdehyde. L-Homoserine + NADP+ <=> L-Aspartate 4-semialdehyde + NADPH + H+ (R01775, EC 1.1.1.3). Catalysed by homoserine dehydrogenase: hom.
* L-Homoserine <=> O-Succinyl-L-homoserine. Succinyl-CoA + L-Homoserine <=> CoA + O-Succinyl-L-homoserine (R01777, EC 2.3.1.46). Catalysed by homoserine O-acetyltransferase/O-succinyltransferase: metX (CVS47_00829).
* L-Rhamnose <=> L-Rhamnulose (R02437, EC 5.3.1.14). Catalysed by L-rhamnose isomerase / sugar isomerase: xylA_2 (CVS47_02932).
* L-Rhamnulose <=> L-Rhamnulose 1-phosphate. ATP + L-Rhamnulose <=> ADP + L-Rhamnulose 1-phosphate (R03014, EC 2.7.1.5). Catalysed by rhamnulokinase: rhaB_1 (CVS47_02934).
* D-Mannonate <=> D-Fructuronate. D-Mannonate + NAD+ <=> D-Fructuronate + NADH + H+ (R02454, EC 1.1.1.57). Catalysed by fructuronate reductase: por_1 (CVS47_02825).
* epsilon-Caprolactone <=> 6-Hydroxyhexanoic acid. epsilon-Caprolactone + H2O <=> 6-Hydroxyhexanoic acid (R03751, EC 3.1.1.17). Catalysed by gluconolactonase: gnl.
* N-Succinyl-LL-2,6-diaminoheptanedioate <=> LL-2,6-Diaminoheptanedioate. N-Succinyl-LL-2,6-diaminoheptanedioate + H2O <=> Succinate + LL-2,6-Diaminoheptanedioate (R02734, EC 3.5.1.18). Catalysed by succinyl-diaminopimelate desuccinylase: dapE_2 (CVS47_01850).
* LL-2,6-Diaminoheptanedioate <=> meso-2,6-Diaminoheptanedioate (R02735, EC 5.1.1.7). Catalysed by diaminopimelate epimerase: dapF (CVS47_01075).
* meso-2,6-Diaminoheptanedioate <=> L-Lysine. meso-2,6-Diaminoheptanedioate <=> L-Lysine + CO2 (R00451, EC 4.1.1.20). Catalysed by diaminopimelate decarboxylase: lysA (CVS47_00928).
* Vanillate <=> 5-Carboxyvanillic acid. 5-Carboxyvanillic acid <=> Vanillate + CO2 (R09278). Catalysed by 5-carboxyvanillate decarboxylase: CVS47_00282.
* Vanillate <=> 3,4-Dihydroxybenzoate. Vanillate + Tetrahydrofolate <=> 3,4-Dihydroxybenzoate + 5-Methyltetrahydrofolate (R10136, EC 2.1.1.341). Catalysed by vanillate/3-O-methylgallate O-demethylase: dmdA (CVS47_03107), gcvT_3 (CVS47_03109), gcvT_4 (CVS47_03110), gcvT_5 (CVS47_03141).
* D-Fructose <=> D-Fructose 1-phosphate. Protein N(pi)-phospho-L-histidine + D-Fructose <=> Protein histidine + D-Fructose 1-phosphate (R03232, EC 2.7.1.202). Catalysed by fructose PTS system EIIBC or EIIC component: fruA (CVS47_01699).
* 2-Carboxy-2,5-dihydro-5-oxofuran-2-acetate <=> 3-Carboxy-cis,cis-muconate (R03307, EC 5.5.1.2). Catalysed by 3-carboxy-cis,cis-muconate cycloisomerase: pcaB (CVS47_03088).
* 2-Carboxy-2,5-dihydro-5-oxofuran-2-acetate <=> 2-Oxo-2,3-dihydrofuran-5-acetate. 2-Carboxy-2,5-dihydro-5-oxofuran-2-acetate <=> 2-Oxo-2,3-dihydrofuran-5-acetate + CO2 (R03470, EC 4.1.1.44). Catalysed by 4-carboxymuconolactone decarboxylase: CVS47_03086.
* D-Allose 6-phosphate <=> D-Allulose 6-phosphate (R09030, EC 5.3.1.6). Catalysed by ribose 5-phosphate isomerase B: rpiB, derI1_1, derI1_2.
* 7-Methyl-3-oxo-6-octenoyl-CoA <=> 5-Methylhex-4-enoyl-CoA + Acetyl-CoA. 7-Methyl-3-oxo-6-octenoyl-CoA + CoA <=> 5-Methylhex-4-enoyl-CoA + Acetyl-CoA (R08091, EC 2.3.1.16). Catalysed by acetyl-CoA acyltransferase: fadA_1, fadA_2.
* (2E)-5-Methylhexa-2,4-dienoyl-CoA <=> 3-Hydroxy-5-methylhex-4-enoyl-CoA. (2E)-5-Methylhexa-2,4-dienoyl-CoA + H2O <=> 3-Hydroxy-5-methylhex-4-enoyl-CoA (R08093, EC 4.2.1.17). Catalysed by enoyl-CoA hydratase: echA8_2.
* 5-Methyl-3-oxo-4-hexenoyl-CoA <=> 3-Methylcrotonyl-CoA. 5-Methyl-3-oxo-4-hexenoyl-CoA + CoA <=> 3-Methylcrotonyl-CoA + Acetyl-CoA (R08095, EC 2.3.1.16). Catalysed by acetyl-CoA acyltransferase: fadA_1, fadA_2.
* O-Phospho-L-serine <=> 3-Phosphonooxypyruvate. O-Phospho-L-serine + 2-Oxoglutarate <=> 3-Phosphonooxypyruvate + L-Glutamate (R04173, EC 2.6.1.52). Catalysed by phosphoserine aminotransferase: serC (CVS47_02211).
* 2,3,4,5-Tetrahydrodipicolinate <=> (2S,4S)-4-Hydroxy-2,3,4,5-tetrahydrodipicolinate. 2,3,4,5-Tetrahydrodipicolinate + NAD+ + H2O <=> (2S,4S)-4-Hydroxy-2,3,4,5-tetrahydrodipicolinate + NADH + H+ (R04198, EC 1.17.1.8). Catalysed by 4-hydroxy-tetrahydrodipicolinate reductase: dapB (CVS47_01053).
* 2,3,4,5-Tetrahydrodipicolinate <=> (2S,4S)-4-Hydroxy-2,3,4,5-tetrahydrodipicolinate. 2,3,4,5-Tetrahydrodipicolinate + NADP+ + H2O <=> (2S,4S)-4-Hydroxy-2,3,4,5-tetrahydrodipicolinate + NADPH + H+ (R04199, EC 1.17.1.8). Catalysed by 4-hydroxy-tetrahydrodipicolinate reductase: dapB.
* 2,3,4,5-Tetrahydrodipicolinate <=> N-Succinyl-2-L-amino-6-oxoheptanedioate. Succinyl-CoA + 2,3,4,5-Tetrahydrodipicolinate + H2O <=> CoA + N-Succinyl-2-L-amino-6-oxoheptanedioate (R04365, EC 2.3.1.117). Catalysed by 2,3,4,5-tetrahydropyridine-2,6-dicarboxylate N-succinyltransferase: dapD (CVS47_01851).
* N-Succinyl-LL-2,6-diaminoheptanedioate <=> N-Succinyl-2-L-amino-6-oxoheptanedioate. N-Succinyl-LL-2,6-diaminoheptanedioate + 2-Oxoglutarate <=> N-Succinyl-2-L-amino-6-oxoheptanedioate + L-Glutamate (R04475, EC 2.6.1.17). Catalysed by acetylornithine/N-succinyldiaminopimelate aminotransferase: argD (CVS47_01101); N-succinyldiaminopimelate aminotransferase: dapC (CVS47_01811).
* (1E,3E)-4-Hydroxybuta-1,3-diene-1,2,4-tricarboxylate <=> (1E)-4-Oxobut-1-ene-1,2,4-tricarboxylate. (1E)-4-Oxobut-1-ene-1,2,4-tricarboxylate <=> (1E,3E)-4-Hydroxybuta-1,3-diene-1,2,4-tricarboxylate (R07839, EC 5.3.2.8). Catalysed by 4-oxalomesaconate tautomerase: galD (CVS47_03113).
* 3-Sulfocatechol <=> 2-Hydroxymuconate. 3-Sulfocatechol + Oxygen + H2O <=> 2-Hydroxymuconate + Sulfite (R07795, EC 1.13.11.2). Catalysed by catechol 2,3-dioxygenase: bphC_2; catechol 2,3-dioxygenase: catE.
* Chloroacetaldehyde <=> Chloroacetic acid. Chloroacetaldehyde + NAD+ + H2O <=> Chloroacetic acid + NADH + H+ (R05286, EC 1.2.1.3). Catalysed by aldehyde dehydrogenase (NAD+): aldA.
* trans-3-Chloro-2-propene-1-ol <=> trans-3-Chloroallyl aldehyde. trans-3-Chloro-2-propene-1-ol + NAD+ <=> trans-3-Chloroallyl aldehyde + NADH + H+ (R05233, EC 1.1.1.1). Catalysed by alcohol dehydrogenase, propanol-preferring: adhT.
* trans-3-Chloroallyl aldehyde <=> trans-3-Chloroacrylic acid. trans-3-Chloroallyl aldehyde + H2O <=> trans-3-Chloroacrylic acid + 2 H+ (R05237, EC 1.2.1.3). Catalysed by aldehyde dehydrogenase (NAD+): aldA.
* cis-3-Chloro-2-propene-1-ol <=> cis-3-Chloroallyl aldehyde. cis-3-Chloro-2-propene-1-ol + NAD+ <=> cis-3-Chloroallyl aldehyde + NADH + H+ (R05234, EC 1.1.1.1). Catalysed by alcohol dehydrogenase, propanol-preferring: adhT.
* cis-3-Chloroallyl aldehyde <=> cis-3-Chloroacrylic acid. cis-3-Chloroallyl aldehyde + H2O <=> cis-3-Chloroacrylic acid + 2 H+ (R05238, EC 1.2.1.3). Catalysed by aldehyde dehydrogenase (NAD+): aldA.
* 3-Vinylcatechol <=> 2-Hydroxy-6-oxoocta-2,4,7-trienoate. 3-Vinylcatechol + Oxygen <=> 2-Hydroxy-6-oxoocta-2,4,7-trienoate (R05404, EC 1.13.11.2). Catalysed by catechol 2,3-dioxygenase: bphC_2; catechol 2,3-dioxygenase: catE.
* Benzoylacetyl-CoA <=> Benzoyl-CoA. Benzoylacetyl-CoA + CoA <=> Benzoyl-CoA + Acetyl-CoA (R05506, EC 2.3.1.16). Catalysed by acetyl-CoA acyltransferase: fadA_1, fadA_2.
* Phenylpropanoate <=> cis-3-(Carboxy-ethyl)-3,5-cyclo-hexadiene-1,2-diol. Phenylpropanoate + Oxygen + NADH + H+ <=> cis-3-(Carboxy-ethyl)-3,5-cyclo-hexadiene-1,2-diol + NAD+ (R06782, EC 1.14.12.19). Catalysed by 3-phenylpropionate/trans-cinnamate dioxygenase ferredoxin component: hcaC.
* 4-Chlorocatechol <=> 5-Chloro-2-hydroxymuconic semialdehyde. 4-Chlorocatechol + Oxygen <=> 5-Chloro-2-hydroxymuconic semialdehyde (R05406, EC 1.13.11.2). Catalysed by catechol 2,3-dioxygenase: bphC_2; catechol 2,3-dioxygenase: catE.
* D-Mannonate <=> 2-Dehydro-3-deoxy-D-gluconate. D-Mannonate <=> 2-Dehydro-3-deoxy-D-gluconate + H2O (R05606, EC 4.2.1.8). Catalysed by mannonate dehydratase: CVS47_02824.
* Ferulate <=> Feruloyl-CoA. Ferulate + CoA + ATP <=> Feruloyl-CoA + Products of ATP breakdown (R05744, EC 6.2.1.34). Catalysed by trans-feruloyl-CoA synthase: CVS47_03097.
* 1-Hydroxymethylnaphthalene <=> 1-Naphthaldehyde. 1-Hydroxymethylnaphthalene + NAD+ <=> 1-Naphthaldehyde + NADH + H+ (R06917, EC 1.1.1.1). Catalysed by alcohol dehydrogenase, propanol-preferring: adhT.
* (2-Naphthyl)methanol <=> 2-Naphthaldehyde. (2-Naphthyl)methanol + NAD+ <=> 2-Naphthaldehyde + NADH + H+ (R06927, EC 1.1.1.1). Catalysed by alcohol dehydrogenase, propanol-preferring: adhT.
* 2-Phenylacetamide <=> Phenylacetic acid. 2-Phenylacetamide + H2O <=> Phenylacetic acid + Ammonia (R02540, EC 3.5.1.4). Catalysed by amidase: gatA_2, gatA_3, mdlY.
* Benzamide <=> Benzoate. Benzamide + H2O <=> Benzoate + Ammonia (R05590, EC 3.5.1.4). Catalysed by amidase: gatA_2, gatA_3, mdlY.
* Links (R)-(+)-Citronellal and Citronellate. (R)-(+)-Citronellal + NAD+ + H2O <=> Citronellate + NADH + H+ (R08087, EC 1.2.1.-). Catalysed by citronellol/citronellal dehydrogenase: gdhIV (CVS47_03038).
* Links (S)-(-)-Citronellal and Citronellate. (S)-(-)-Citronellal + NAD+ + H2O <=> Citronellate + NADH + H+ (R08096, EC 1.2.1.-). Catalysed by citronellol/citronellal dehydrogenase: gdhIV.
* L-Fucose <=> L-Fucono-1,5-lactone. L-Fucose + NAD+ <=> L-Fucono-1,5-lactone + NADH + H+ (R08926, EC 1.1.1.122). Catalysed by D-threo-aldose 1-dehydrogenase: fdh (CVS47_00586), pld1 (CVS47_02926).
* 3-O-Methylgallate <=> Gallate. 3-O-Methylgallate + Tetrahydrofolate <=> Gallate + 5-Methyltetrahydrofolate (R09271, EC 2.1.1.341). Catalysed by vanillate/3-O-methylgallate O-demethylase: dmdA, gcvT_3, gcvT_4, gcvT_5.
* Links beta-Citronellol and (R)-(+)-Citronellal. beta-Citronellol + NAD+ <=> (R)-(+)-Citronellal + NADH + H+ (R10125, EC 1.1.1.-). Catalysed by citronellol/citronellal dehydrogenase: gdhIV.
* Links (-)-Citronellol and (S)-(-)-Citronellal. (-)-Citronellol + NAD+ <=> (S)-(-)-Citronellal + NADH + H+ (R10126, EC 1.1.1.-). Catalysed by citronellol/citronellal dehydrogenase: gdhIV.
* Methanesulfonic acid <=> Sulfite. Methanesulfonic acid + Reduced FMN + Oxygen <=> FMN + Sulfite + H2O + Formaldehyde (R10206, EC 1.14.14.34, 1.14.14.5). Catalysed by FMN reductase: msuE (CVS47_01041).
* 2,4-Dimethylphenol <=> 4-Hydroxy-3-methylbenzaldehyde. 2,4-Dimethylphenol + 4 Oxidized azurin + H2O <=> 4-Hydroxy-3-methylbenzaldehyde + 4 Reduced azurin + 4 H+ (R11194, EC 1.17.9.1). Catalysed by 4-cresol dehydrogenase (hydroxylating) flavoprotein subunit: pchF.
* 3,24-Dioxocholest-4-en-26-oyl-CoA <=> 3-Oxochol-4-en-24-oyl-CoA. 3,24-Dioxocholest-4-en-26-oyl-CoA + CoA <=> 3-Oxochol-4-en-24-oyl-CoA + Propanoyl-CoA (R13467, EC 2.3.1.16). Catalysed by acetyl-CoA acyltransferase: fadA_1, fadA_2.
* 3,22-Dioxochol-4-en-24-oyl-CoA <=> 3-Oxopregnene-20-carboxyl-CoA. 3,22-Dioxochol-4-en-24-oyl-CoA + CoA <=> 3-Oxopregnene-20-carboxyl-CoA + Acetyl-CoA (R13471, EC 2.3.1.16). Catalysed by acetyl-CoA acyltransferase: fadA_1, fadA_2.
* 3-[(3aS,4S,5R,7aS)-5-Hydroxy-7a-methyl-1-oxooctahydro-1H-inden-4-yl]-3-oxopropanoyl-CoA <=> (3aS,4S,5R,7aS)-5-Hydroxy-7a-methyl-1-oxooctahydro-1H-indene-4-carboxyl-CoA + Acetyl-CoA. 3-[(3aS,4S,5R,7aS)-5-Hydroxy-7a-methyl-1-oxooctahydro-1H-inden-4-yl]-3-oxopropanoyl-CoA + CoA <=> (3aS,4S,5R,7aS)-5-Hydroxy-7a-methyl-1-oxooctahydro-1H-indene-4-carboxyl-CoA + Acetyl-CoA (R13479, EC 2.3.1.16). Catalysed by acetyl-CoA acyltransferase: fadA_1, fadA_2.
* 9-Carboxy-6-methyl-3,7-dioxononanoyl-CoA <=> 7-Carboxy-4-methyl-5-oxoheptanoyl-CoA. 9-Carboxy-6-methyl-3,7-dioxononanoyl-CoA + CoA <=> 7-Carboxy-4-methyl-5-oxoheptanoyl-CoA + Acetyl-CoA (R13483, EC 2.3.1.16). Catalysed by acetyl-CoA acyltransferase: fadA_1, fadA_2.

[Other genes on the map]
* ssuD (CVS47_02927): Alkanesulfonate monooxygenase [K17228; EC 1.14.14.35]

Name of this pathway: Microbial metabolism in diverse environments - Microbacterium lemovicicum
KEGG pathway mlv01120

[Modules complete in this genome]
* Pentose phosphate pathway (Pentose phosphate cycle) (M00004)
* Pentose phosphate pathway, oxidative phase, glucose-6P => ribulose-5P (M00006)
* Pentose phosphate pathway, non-oxidative phase, fructose-6P => ribose-5P (M00007)
* Phosphate acetyltransferase-acetate kinase pathway, acetyl-CoA => acetate (M00579)
* Methylcitrate cycle (M00982)
